A KEGG organism pathway
Organism: Aminobacter sp. NyZ550 (Prokaryotes > Bacteria > Alphaproteobacteria > Aminobacter)
Projected from a reference pathway through KEGG orthologs, so not all of it need apply to this organism.
Only part of this genome's gene assignments is listed here.

Reactions:
- 3-Oxo-OPC8-CoA => OPC6-CoA. OPC6-CoA + Acetyl-CoA <=> CoA + 3-Oxo-OPC8-CoA (R07891, EC 2.3.1.16). Catalysed by acetyl-CoA acyltransferase: N7E70_017970.
- 3-Oxo-OPC6-CoA => OPC4-CoA. OPC4-CoA + Acetyl-CoA <=> CoA + 3-Oxo-OPC6-CoA (R07895, EC 2.3.1.16). Catalysed by acetyl-CoA acyltransferase: N7E70_017970.
- 3-Oxo-OPC4-CoA => (+)-7-Isojasmonic acid CoA. (+)-7-Isojasmonic acid CoA + Acetyl-CoA <=> CoA + 3-Oxo-OPC4-CoA (R07899, EC 2.3.1.16). Catalysed by acetyl-CoA acyltransferase: N7E70_017970.

This pathway is alpha-Linolenic acid metabolism - Aminobacter sp. NyZ550.
KEGG pathway amio00592
Class: Metabolism > Lipid metabolism
